273121.8 (emmamglass/PATHGENN): Folate biosynthesis
Organism: Wolinella succinogenes DSM 1740
16 reactions and 14 genes.
The model file names no subsystems; reactions are grouped by the subsystem or pathway that their identifiers have in BiGG, VMH, KEGG or MetaCyc, so a group may be only a fragment of its pathway.
The model names genes by KEGG entries, such as mmil:sm9_2180. These are probably homologs, not this organism's own genes.

reaction | equation | compartment | EC | gene rule | PMID
Molybdenum Cofactor Biosynthesis Protein 1 | H2O + GTP -> 8-amino-2,12,12-trihydroxy-4,4a,5a,6,9,10,11,11a,12,12a-decahydro-[1,3,2]dioxaphosphinino[4',5':5,6]pyrano[3,2-g]pteridine 2-oxide + PPi + H+ | cytosol | 4.1.99.18 | mmil:sm9_2180 or wsu:WS2006 or nam:NAMH_0386 | -
Gtp 8,9-Hydrolase | H2O + GTP -> Formamidopyrimidine nucleoside triphosphate + H+ | cytosol | 3.5.4.16 | wsu:WS1225 or wsu:WS2117 | -
Formamidopyrimidine Nucleoside Triphosphate Amidohydrolase | H2O + Formamidopyrimidine nucleoside triphosphate <-> 2,5-Diaminopyrimidine nucleoside triphosphate + Formate + H+ | cytosol | 3.5.4.16 | wsu:WS1225 or wsu:WS2117 | -
2,5-Diaminopyrimidine Nucleoside Triphosphate Mutase | 2,5-Diaminopyrimidine nucleoside triphosphate <-> 2,5-Diamino-6-(5'-triphosphoryl-3',4'-trihydroxy-2'-oxopentyl)- amino-4-oxopyrimidine | cytosol | 3.5.4.16 | wsu:WS1225 or wsu:WS2117 | -
2-Amino-4-Hydroxy-6-(Erythro-1,2,3-Trihydroxypropyl) Dihydropteridine Triphosphate Hydrolase | 2,5-Diamino-6-(5'-triphosphoryl-3',4'-trihydroxy-2'-oxopentyl)- amino-4-oxopyrimidine -> H2O + 7,8-Dihydroneopterin 3'-triphosphate | cytosol | 3.5.4.16 | wsu:WS1225 or wsu:WS2117 | -
2-Amino-4-Hydroxy-6-(Erythro-1,2,3-Trihydroxypropyl) Dihydropteridine Triphosphate Lyase | 7,8-Dihydroneopterin 3'-triphosphate <-> Triphosphate + 6-Pyruvoyltetrahydropterin | cytosol | 4.2.3.12 | wsu:WS1659 | -
7,8-Dihydroneopterin 3'-Triphosphate Acetaldehyde-Lyase (6-Carboxy-5,6,7,8-Tetrahydropterin And Triphosphate-Forming) | H2O + 7,8-Dihydroneopterin 3'-triphosphate <-> 2-amino-4-oxo-3,4,5,6,7,8-hexahydropteridine-6-carboxylate + Acetaldehyde + H+ + Triphosphate | cytosol | 4.1.2.50 | wsu:WS1659 | -
2-Amino-4-Hydroxy-6-(Erythro-1,2,3-Trihydroxypropyl) Dihydropteridine Triphosphate Phosphohydrolase (Alkaline Optimum) | 3 H2O + 7,8-Dihydroneopterin 3'-triphosphate -> 3 Phosphate + 2 H+ + Dihydroneopterin | cytosol | 3.1.3.1 | llm:llmg_1854 | -
Dihydroneopterin Aldolase | Dihydroneopterin <-> Glycolaldehyde + 6-hydroxymethyl dihydropterin | cytosol | 4.1.2.25 | wsu:WS0005 | -
2-Amino-4-hydroxy-6-hydroxymethyl-7,8-dihydropteridine:4- | ABEE + 6-hydroxymethyl dihydropterin <-> H2O + Dihydropteroate | cytosol | 2.5.1.15 | wsu:WS1732 | -
7,8-dihydrofolate synthetase | ATP + L-Glutamate + Dihydropteroate -> Dihydrofolate + ADP + Phosphate + H+ | cytosol | 6.3.2.12, 6.3.2.17 | wsu:WS1242 | -
2-amino-4-hydroxy-6-hydroxymethyldihydropteridine diphosphokinase | ATP + 6-hydroxymethyl dihydropterin <-> AMP + 2 H+ + 2-Amino-4-hydroxy-6-hydroxymethyl-7-8-dihydropteridinediphosphate | cytosol | 2.7.6.3 | wsu:WS1643 | -
(2-amino-4-hydroxy-7,8-dihydropteridin-6-yl)methyl-diphosphate:4-aminobenzoate 2-amino-4-hydroxydihydropteridine-6-methenyltransferase | ABEE + 2-Amino-4-hydroxy-6-hydroxymethyl-7-8-dihydropteridinediphosphate -> Dihydropteroate + PPi | cytosol | 2.5.1.15 | wsu:WS1732 | -
Aminodeoxychorismate Synthase | L-Glutamine + Chorismate <-> ADC + L-Glutamate | cytosol | 2.6.1.85 | wsu:WS0689 | -
Aminodeoxychorismate Lyase | ADC -> Pyruvate + H+ + ABEE | cytosol | 4.1.3.38 | wsu:WS0690 | -
7-carboxy-7-carbaguanine:ammonia ligase (ADP-forming) | 2-amino-4-oxo-4,7-dihydro-3H-pyrrolo[2,3-d]pyrimidine-5-carboxylate + ATP + NH3 -> 7-Cyano-7-deazaguanine + H2O + ADP + Phosphate + H+ | cytosol | 6.3.4.20 | wsu:WS1657 | -

Genes: wsu:WS1659, mmil:sm9_2180, wsu:WS2006, nam:NAMH_0386, wsu:WS1225, wsu:WS2117, wsu:WS0005, wsu:WS0689, wsu:WS1732, wsu:WS1242, wsu:WS0690, llm:llmg_1854, wsu:WS1643, wsu:WS1657